Valine, leucine and isoleucine degradation in an organism or community that the file does not name
Subsystem of newOryzae (nachonase/corOryzae), a genome-scale metabolic model of an organism or community that the file does not name. It holds 22 reactions and 32 genes.

1. 3-methyl-2-oxobutanoate:[dihydrolipoyllysine-residue (2-methylpropanoyl)transferase] lipoyllysine 2-oxidoreductase (decarboxylating, acceptor-2-methylpropanoylating) (r0662), EC 1.2.4.4
   3-methyl-2-oxobutanoate + lipoamide-[enzyme] → co2 + s-(2-methylpropionyl)-dihydrolipoamide-[enzyme]  (mitochondria)
   Genes: OAory_01025090 or OAory_01025500 or OAory_01110030
   Note: Included by getModelFromHomology

2. 2-methylpropanoyl-CoA:enzyme N6-(dihydrolipoyl)lysine S-(2-methylpropanoyl)transferase (r0665), EC 2.3.1.168
   CoA + s-(2-methylpropionyl)-dihydrolipoamide-[enzyme] → dihydrolipoamide-[enzyme] + isobutyryl-coa  (mitochondria)
   Genes: OAory_01058030
   Note: Included by getModelFromHomology

3. 2-methylpropanoyl-CoA:(acceptor) 2,3-oxidoreductase (r0669), EC 1.3.99.2
   fad + isobutyryl-coa → fadh2 + methacrylyl-coa  (mitochondria)
   Genes: OAory_01003450
   Note: Included by getModelFromHomology

4. (S)-3-hydroxyisobutyryl-CoA hydro-lyase (r0670), EC 4.2.1.17
   h2o + methacrylyl-coa → (s)-3-hydroxyisobutyryl-coa  (mitochondria)
   Genes: OAory_01009470 or OAory_01092110
   Note: Included by getModelFromHomology

5. 3-hydroxy-2-methylpropanoyl-CoA hydrolase (r0680), EC 3.1.2.4
   (s)-3-hydroxyisobutyryl-coa + h2o → 3-hydroxy-2-methylpropanoate + CoA  (mitochondria)
   Genes: OAory_01068730
   Note: Included by getModelFromHomology

6. 3-hydroxy-2-methylpropanoate:NAD+ oxidoreductase (r0681), EC 1.1.1.31, 1.1.1.35
   3-hydroxy-2-methylpropanoate + nad(+) ⇌ 3-oxo-2-methylpropanoate + nadh  (mitochondria)
   Genes: OAory_01026950
   Note: Included by getModelFromHomology

7. 2-methyl-3-oxopropanoate:NAD+ oxidoreductase (CoA-propanoylating) (r0682), EC 1.2.1.27
   3-oxo-2-methylpropanoate + CoA + nad(+) → co2 + nadh + propionyl-coa  (mitochondria)
   Genes: OAory_01051040
   Note: Included by getModelFromHomology

8. (S)-3-methyl-2-oxopentanoate:[dihydrolipoyllysine-residue (2-methylpropanoyl)transferase] lipoyllysine 2-oxidoreductase (decarboxylating, acceptor-2-methylpropanoylating) (r0663), EC 1.2.4.4
   3-methyl-2-oxopentanoate + lipoamide-[enzyme] → co2 + s-(2-methylbutanoyl)-dihydrolipoamide-[enzyme]  (mitochondria)
   Genes: OAory_01025090 or OAory_01025500 or OAory_01110030
   Note: Included by getModelFromHomology

9. (S)-2-methylbutanoyl-CoA:enzyme N6-(dihydrolipoyl)lysine S-(2-methylbutanoyl)transferase (r0666), EC 2.3.1.168
   CoA + s-(2-methylbutanoyl)-dihydrolipoamide-[enzyme] → 2-methylbutanoyl-coa + dihydrolipoamide-[enzyme]  (mitochondria)
   Genes: OAory_01058030
   Note: Included by getModelFromHomology

10. (S)-2-methylbutanoyl-CoA:acceptor 2,3-oxidoreductase (r0671), EC 1.3.99.2
   2-methylbutanoyl-coa + fad → 2-methylcrotonoyl-coa + fadh2  (mitochondria)
   Genes: OAory_01003450
   Note: Included by getModelFromHomology

11. (2S,3S)-3-hydroxy-2-methylbutanoyl-CoA hydro-liase (r0672), EC 4.2.1.17
   2-methylcrotonoyl-coa + h2o → (s)-3-hydroxy-2-methylbutyryl-coa  (mitochondria)
   Genes: OAory_01009470 or OAory_01092110
   Note: Included by getModelFromHomology

12. (2S,3S)-3-hydroxy-2-methylbutanoyl-CoA:NAD+ oxidoreductase (r0673), EC 1.1.1.35
   (s)-3-hydroxy-2-methylbutyryl-coa + nad(+) ⇌ 2-methylacetoacetyl-coa + nadh  (mitochondria)
   Genes: OAory_01034680 or OAory_01052570 or OAory_01109370
   Note: Included by getModelFromHomology

13. acetyl-CoA:propanoyl-CoA 2-C-acetyltransferase; 2-methylacetoacetyl-CoA thiolase (r0674), EC 2.3.1.16
   2-methylacetoacetyl-coa + CoA → acetyl-coa + propionyl-coa  (mitochondria)
   Genes: OAory_01013060 or OAory_01033860 or OAory_01057120 or OAory_01078840
   Note: Included by getModelFromHomology

14. 4-methyl-2-oxopentanoate:[dihydrolipoyllysine-residue (2-methylpropanoyl)transferase] lipoyllysine 2-oxidoreductase (decarboxylating, acceptor-2-methylpropanoylating) (r0664), EC 1.2.4.4
   4-methyl-2-oxopentanoate + lipoamide-[enzyme] → co2 + s-(3-methylbutanoyl)-dihydrolipoamide-[enzyme]  (mitochondria)
   Genes: OAory_01025090 or OAory_01025500 or OAory_01110030
   Note: Included by getModelFromHomology

15. 3-methylbutanoyl-CoA:enzyme N6-(dihydrolipoyl)lysine S-(3-methylbutanoyl)transferase (r0667), EC 2.3.1.168
   CoA + s-(3-methylbutanoyl)-dihydrolipoamide-[enzyme] → 3-isovaleryl-coa + dihydrolipoamide-[enzyme]  (mitochondria)
   Genes: OAory_01058030
   Note: Included by getModelFromHomology

16. isovaleryl-CoA dehydrogenase (r0676), EC 1.3.99.10
   3-isovaleryl-coa + fad → 3-methylbut-2-enoyl-coa + fadh2  (mitochondria)
   Genes: OAory_01098000
   Note: Included by getModelFromHomology

17. 3-methylcrotonoyl-CoA:carbon-dioxide ligase (ADP-forming) (r0677), EC 6.4.1.4
   3-methylbut-2-enoyl-coa + atp + co2 + h2o → adp + phosphate + trans-3-methylglutaconyl-coa  (mitochondria)
   Genes: OAory_01029250 or OAory_01042460 or (OAory_01097980 and OAory_01098010)
   Note: Included by getModelFromHomology

18. (S)-3-hydroxy-3-methylglutaryl-CoA hydro-lyase (trans-3-methylglutaconyl-CoA-forming) (r0678), EC 4.2.1.18
   (s)-3-hydroxy-3-methylglutaryl-coa ⇌ h2o + trans-3-methylglutaconyl-coa  (mitochondria)
   Genes: OAory_01060580
   Note: Included by getModelFromHomology

19. L-isoleucine:2-oxoglutarate aminotransferase (r0675), EC 2.6.1.42
   3-methyl-2-oxopentanoate + l-glutamate ⇌ 2-oxoglutarate + l-isoleucine  (mitochondria)
   Genes: OAory_01005940 or OAory_01023760 or OAory_01030800 or OAory_01087530 or OAory_01092280
   Note: Included by getModelFromHomology

20. (S)-3-hydroxy-3-methylglutaryl-CoA acetoacetate-lyase (acetyl-CoA-forming) (r0679), EC 4.1.3.4
   (s)-3-hydroxy-3-methylglutaryl-coa → acetoacetate + acetyl-coa  (mitochondria)
   Genes: OAory_01034810 or OAory_01102790
   Note: Included by getModelFromHomology

21. (S)-2-methylbutanoyl-CoA:acceptor 2,3-oxidoreductase (R03172_c), EC 1.3.8.1, 1.3.8.7, 1.3.99.12
   acceptor + (s)-2-methylbutanoyl-coa → 2-methylcrotonoyl-coa + reduced acceptor  (cytosol)
   Genes: OAory_01009670 or OAory_01048750
   Note: Included by getModelFromHomology

22. 3-methylbutanoyl-CoA:electron-transfer flavoprotein 2,3-oxidoreductase (R04095_c), EC 1.3.8.4, 1.3.8.7
   fad + 3-isovaleryl-coa → fadh2 + 3-methylbut-2-enoyl-coa  (cytosol)
   Genes: OAory_01009670 or OAory_01048750 or OAory_01098000
   Note: Included by getModelFromHomology

Genes: OAory_01025090, OAory_01025500, OAory_01110030, OAory_01058030, OAory_01003450, OAory_01009470, OAory_01092110, OAory_01034680, OAory_01052570, OAory_01109370, OAory_01013060, OAory_01033860, OAory_01057120, OAory_01078840, OAory_01005940, OAory_01023760, OAory_01030800, OAory_01087530, OAory_01092280, OAory_01098000, OAory_01029250, OAory_01042460, OAory_01097980, OAory_01098010, OAory_01060580, OAory_01034810, OAory_01102790, OAory_01068730, OAory_01026950, OAory_01051040, OAory_01009670, OAory_01048750